A KEGG organism pathway
Organism: Pyrenophora teres (Eukaryotes > Fungi > Ascomycetes > Dothideomycetes)
Derived from the reference map by orthology, which does not show that the pathway is active here.

[Reactions]
Catechol => cis,cis-Muconate. Catechol + Oxygen <=> cis,cis-Muconate (R00817, EC 1.13.11.1). Catalysed by catechol 1,2-dioxygenase: PTT_12394, PTT_18719.
4-Methylcatechol => 3-Methyl-cis,cis-hexadienedioate. 4-Methylcatechol + Oxygen <=> 3-Methyl-cis,cis-hexadienedioate (R05299, EC 1.13.11.1). Catalysed by catechol 1,2-dioxygenase: PTT_12394, PTT_18719.
Benzoate => 4-Hydroxybenzoate. Benzoate + [Reduced NADPH---hemoprotein reductase] + Oxygen <=> 4-Hydroxybenzoate + [Oxidized NADPH---hemoprotein reductase] + H2O (R01295, EC 1.14.14.92). Catalysed by benzoate 4-monooxygenase: PTT_11926.
3-Carboxy-cis,cis-muconate => 2-Carboxy-2,5-dihydro-5-oxofuran-2-acetate. 2-Carboxy-2,5-dihydro-5-oxofuran-2-acetate <=> 3-Carboxy-cis,cis-muconate (R03307, EC 5.5.1.2). Catalysed by 3-carboxy-cis,cis-muconate cycloisomerase: PTT_17326.
2-Carboxy-2,5-dihydro-5-oxofuran-2-acetate => 2-Oxo-2,3-dihydrofuran-5-acetate. 2-Carboxy-2,5-dihydro-5-oxofuran-2-acetate <=> 2-Oxo-2,3-dihydrofuran-5-acetate + CO2 (R03470, EC 4.1.1.44). Catalysed by 4-carboxymuconolactone decarboxylase: PTT_18755.
Phenol => 4-Hydroxybenzoate. 4-Hydroxybenzoate <=> Phenol + CO2 (R01238, EC 4.1.1.61). Catalysed by flavin prenyltransferase: PTT_20195.
epsilon-Caprolactone => 6-Hydroxyhexanoic acid. epsilon-Caprolactone + H2O <=> 6-Hydroxyhexanoic acid (R03751, EC 3.1.1.17). Catalysed by gluconolactonase: PTT_07298, PTT_09334, PTT_18952.
6-Hydroxyhexanoic acid => Adipate semialdehyde. 6-Hydroxyhexanoic acid + NADP+ <=> Adipate semialdehyde + NADPH + H+ (R05231, EC 1.1.1.2). Catalysed by alcohol dehydrogenase (NADP+): PTT_00183, PTT_03159, PTT_11113, PTT_13040, PTT_19796.
1-Hydroxymethylnaphthalene => 1-Naphthaldehyde. 1-Hydroxymethylnaphthalene + NAD+ <=> 1-Naphthaldehyde + NADH + H+ (R06917, EC 1.1.1.1). Catalysed by S-(hydroxymethyl)glutathione dehydrogenase / alcohol dehydrogenase: PTT_05481; alcohol dehydrogenase, propanol-preferring: PTT_05272, PTT_10213, PTT_15086, PTT_17745.
(2-Naphthyl)methanol => 2-Naphthaldehyde. (2-Naphthyl)methanol + NAD+ <=> 2-Naphthaldehyde + NADH + H+ (R06927, EC 1.1.1.1). Catalysed by S-(hydroxymethyl)glutathione dehydrogenase / alcohol dehydrogenase: PTT_05481; alcohol dehydrogenase, propanol-preferring: PTT_05272, PTT_10213, PTT_15086, PTT_17745.

Name of this pathway: Degradation of aromatic compounds - Pyrenophora teres
KEGG pathway pte01220
Class: Pathway map
